4 hydroxyphenylacetate catabolism in Oxalobacter formigenes HC 1
Subsystem of EMBL GEMs Oxalobacter formigenes HC 1, a genome-scale metabolic model of Oxalobacter formigenes HC 1. It holds 4 reactions and 2 genes.
The model file names no subsystems; reactions are grouped by the subsystem or pathway that their identifiers have in BiGG, VMH, KEGG or MetaCyc, so a group may be only a fragment of its pathway.

- FADH2 + O2 + 4-Hydroxyphenylacetate -> FAD + H2O + 3-4-Dihydroxyphenylacetate in the cytosol. 4 hydroxyphenylacetate 3 monooxygenase FADH2 (EC 1.14.14.9), encoded by thiD.
- O2 + 3-4-Dihydroxyphenylacetate -> H+ + 2-Hydroxy-5-carboxymethylmuconate-Semialdehyde in the cytosol. 3 4 dihydroxyphenylacetate 2 3 dioxygenase (EC 1.13.11.15), no gene assigned.
- 5-Carboxymethyl-2-hydroxymuconate -> 5-Carboxy-2-oxohept-3-enedioate in the cytosol. 5 carboxymethyl 2 hydroxymuconate delta isomerase (EC 5.3.3.10), no gene assigned.
- H+ + 5-Carboxy-2-oxohept-3-enedioate -> CO2 + 2-Hydroxyhepta-2-4-dienedioate in the cytosol. 5 carboxy 2 oxohept 3 enedioate decarboxylation, encoded by BRW83_RS07195.

Genes: thiD, BRW83_RS07195